One subsystem of gimme_output (diCenzo-GC/Tn-Core), a genome-scale metabolic model of an organism or community that the file does not name: 34 reactions and 29 genes.
The model file names no subsystems; reactions are grouped by the subsystem or pathway that their identifiers have in BiGG, VMH, KEGG or MetaCyc, so a group may be only a fragment of its pathway.

1. Deoxyguanosine:orthophosphate ribosyltransferase, EC 2.4.2.1, 2.4.2.4
   H+ + Phosphate + Deoxyguanosine ⇌ Guanine + deoxyribose-1-phosphate  (cytosol)
   Genes: smc00850 or smc04123
   Note: PROTEIN_ASSOCIATION:(smc00850 or deoD);KEGG_RID:R01969;PROTEIN_CLASS:2.4.2.4

2. guanosine:orthophosphate ribosyltransferase, EC 2.4.2.1, 2.4.2.15
   H+ + Phosphate + Guanosine ⇌ Guanine + Ribose 1-phosphate  (cytosol)
   Genes: smc00850 or smc04123
   Note: PROTEIN_ASSOCIATION:(smc00850 or deoD);KEGG_RID:R02147;PROTEIN_CLASS:2.4.2.15

3. Xanthosine:orthophosphate ribosyltransferase, EC 2.4.2.-, 2.4.2.1
   H+ + Phosphate + Xanthosine ⇌ Ribose 1-phosphate + XAN  (cytosol)
   Genes: smc00850 or smc04123
   Note: PROTEIN_ASSOCIATION:(smc00850 or deoD);KEGG_RID:R02297;PROTEIN_CLASS:2.4.2.1

4. Adenosine:orthophosphate ribosyltransferase, EC 2.4.2.1
   H+ + Phosphate + Adenosine ⇌ Adenine + Ribose 1-phosphate  (cytosol)
   Genes: smc00850 or smc04123
   Note: PROTEIN_ASSOCIATION:(smc00850 or deoD);KEGG_RID:R01561;PROTEIN_CLASS:2.4.2.1

5. AMP phosphoribohydrolase, EC 3.2.2.4
   H2O + AMP ⇌ Adenine + ribose-5-phosphate  (cytosol)
   Genes: smc02386
   Note: PROTEIN_ASSOCIATION:amn;KEGG_RID:R00182;PROTEIN_CLASS:3.2.2.4

6. Deoxyadenosine:orthophosphate ribosyltransferase, EC 2.4.2.1
   H+ + Phosphate + Deoxyadenosine ⇌ deoxyribose-1-phosphate + Adenine  (cytosol)
   Genes: smc00850 or smc04123
   Note: PROTEIN_ASSOCIATION:(smc00850 or deoD);KEGG_RID:R02557;PROTEIN_CLASS:2.4.2.4

7. Deoxyinosine:orthophosphate ribosyltransferase, EC 2.4.2.1, 2.4.2.4
   H+ + Phosphate + Deoxyinosine ⇌ deoxyribose-1-phosphate + HYXN  (cytosol)
   Genes: smc00850 or smc04123
   Note: PROTEIN_ASSOCIATION:(smc00850 or deoD);KEGG_RID:R02748;PROTEIN_CLASS:2.4.2.4

8. inosine:orthophosphate ribosyltransferase, EC 2.4.2.1, 2.4.2.15
   H+ + Phosphate + Inosine ⇌ Ribose 1-phosphate + HYXN  (cytosol)
   Genes: smc00850 or smc04123
   Note: PROTEIN_ASSOCIATION:(smc00850 or deoD);KEGG_RID:R01863;PROTEIN_CLASS:2.4.2.15

9. ATP:sulfate adenylyltransferase, EC 2.7.7.4
   H+ + ATP + Sulfate ⇌ PPi + APS  (cytosol)
   Genes: (smc00091 or sma0855 or smb21223) or (smb21224 or smc00090 or sma0857)
   Note: PROTEIN_ASSOCIATION:((cysD or nodP1 or nodP2) or (nodQ2 or cysN or nodQ1));KEGG_RID:R00529;PROTEIN_CLASS:2.7.7.4

10. IMP 1,2-hydrolase (decyclizing), EC 2.1.2.3, 3.5.4.10
   H2O + IMP ⇌ FAICAR  (cytosol)
   Genes: smc04088 and smc04088
   Note: PROTEIN_ASSOCIATION:(purH and purH);KEGG_RID:R01127;PROTEIN_CLASS:3.5.4.10

11. 10-Formyltetrahydrofolate:5'-phosphoribosyl-5-amino-4-, EC 2.1.2.3
   10-Formyltetrahydrofolate + AICAR ⇌ Tetrahydrofolate + FAICAR  (cytosol)
   Genes: smc04088 and smc04088
   Note: PROTEIN_ASSOCIATION:(purH and purH);KEGG_RID:R04560;PROTEIN_CLASS:2.1.2.3

12. 10-Formyltetrahydrofolate:5'-phosphoribosylglycinamide, EC 2.1.2.2
   10-Formyltetrahydrofolate + GAR ⇌ H+ + Tetrahydrofolate + N-Formyl-GAR  (cytosol)
   Genes: smc00614
   Note: PROTEIN_ASSOCIATION:purN;KEGG_RID:R04325;PROTEIN_CLASS:2.1.2.2

13. 5'-Phosphoribosylformylglycinamide:L-glutamine amido-ligase, EC 6.3.5.3
   ATP + H2O + L-Glutamine + N-Formyl-GAR → H+ + ADP + Phosphate + L-Glutamate + 5'-Phosphoribosylformylglycinamidine  (cytosol)
   Genes: smc00494 and smc00488 and smc00493
   Note: PROTEIN_ASSOCIATION:(smc00494 and purL and purQ);KEGG_RID:R04463;PROTEIN_CLASS:6.3.5.3

14. 2-(Formamido)-N1-(5-phosphoribosyl)acetamidine cyclo-ligase, EC 6.3.3.1
   ATP + 5'-Phosphoribosylformylglycinamidine ⇌ H+ + ADP + Phosphate + AIR  (cytosol)
   Genes: smc00615
   Note: PROTEIN_ASSOCIATION:purM;KEGG_RID:R04208;PROTEIN_CLASS:6.3.3.1

15. ATP:AMP phosphotransferase, EC 2.7.4.11, 2.7.4.3
   ATP + dAMP ⇌ ADP + dADP  (cytosol)
   Genes: smc01288
   Note: PROTEIN_ASSOCIATION:adk;KEGG_RID:R01547;PROTEIN_CLASS:2.7.4.3

16. ATP:nucleoside-diphosphate phosphatransferase, EC 2.7.4.6
   ATP + dADP ⇌ ADP + dATP  (cytosol)
   Genes: smc00595
   Note: PROTEIN_ASSOCIATION:ndk;KEGG_RID:R01137;PROTEIN_CLASS:2.7.4.6

17. 1-(5-Phosphoribosyl)-5-amino-4-carboxyimidazole:L-aspartate ligase, EC 6.3.2.6
   ATP + 5'-Phosphoribosyl-4-carboxy-5-aminoimidazole + L-Aspartate → 2 H+ + ADP + Phosphate + SAICAR  (cytosol)
   Genes: smc00495
   Note: PROTEIN_ASSOCIATION:purC;KEGG_RID:R04591;PROTEIN_CLASS:6.3.2.6

18. 1-(5'-Phosphoribosyl)-5-amino-4-(N-succinocarboxamide)-imidazole, EC 4.3.2.2
   SAICAR ⇌ Fumarate + AICAR  (cytosol)
   Genes: smc00508
   Note: PROTEIN_ASSOCIATION:purB;KEGG_RID:R04559;PROTEIN_CLASS:4.3.2.2

19. N6-(1,2-Dicarboxyethyl)AMP AMP-lyase, EC 4.3.2.2
   Adenylosuccinate ⇌ Fumarate + AMP  (cytosol)
   Genes: smc00508
   Note: PROTEIN_ASSOCIATION:purB;KEGG_RID:R01083;PROTEIN_CLASS:4.3.2.2

20. ATP:nucleoside-diphosphate phosphatransferase, EC 2.7.4.6
   ATP + IDP ⇌ ADP + ITP  (cytosol)
   Genes: smc00595
   Note: PROTEIN_ASSOCIATION:ndk;KEGG_RID:R00722;PROTEIN_CLASS:2.7.4.6

21. 5-Phosphoribosylamine:pyrophosphate phosphoribosyltransferase, EC 2.4.2.14
   H2O + L-Glutamine + PRPP → PPi + L-Glutamate + 5-Phosphoribosylamine  (cytosol)
   Genes: smc00554
   Note: PROTEIN_ASSOCIATION:purF;KEGG_RID:R01072;PROTEIN_CLASS:2.4.2.14

22. 5-Phospho-D-ribosylamine:glycine ligase (ADP-forming), EC 6.3.4.13
   Glycine + ATP + 5-Phosphoribosylamine → H+ + ADP + Phosphate + GAR  (cytosol)
   Genes: smc00993
   Note: PROTEIN_ASSOCIATION:purD;KEGG_RID:R04144;PROTEIN_CLASS:6.3.4.13

23. IMP:NAD+ oxidoreductase, EC 1.1.1.205
   H2O + NAD + IMP ⇌ H+ + NADH + XMP  (cytosol)
   Genes: smc00815
   Note: PROTEIN_ASSOCIATION:guaB;KEGG_RID:R01130;PROTEIN_CLASS:1.1.1.205

24. Xanthosine-5'-phosphate:L-glutamine amido-ligase (AMP-forming), EC 6.3.5.2
   ATP + H2O + L-Glutamine + XMP → H+ + PPi + L-Glutamate + AMP + GMP  (cytosol)
   Genes: smc00394
   Note: PROTEIN_ASSOCIATION:guaA;KEGG_RID:R01231;PROTEIN_CLASS:6.3.5.2

25. ATP:(d)GMP phosphotransferase, EC 2.7.4.8
   ATP + GMP ⇌ ADP + GDP  (cytosol)
   Genes: smc00577 or smb21170
   Note: PROTEIN_ASSOCIATION:(gmk or smb21170);KEGG_RID:R00332;PROTEIN_CLASS:2.7.4.8

26. ATP:AMP phosphotransferase, EC 2.7.4.3
   ATP + AMP ⇌ 2 ADP  (cytosol)
   Genes: smc01288
   Note: PROTEIN_ASSOCIATION:adk;KEGG_RID:R00127;PROTEIN_CLASS:2.7.4.3

27. 1-(5-Phospho-D-ribosyl)-5-amino-4-imidazolecarboxylate carboxy-lyase, EC 4.1.1.21
   H+ + 5'-Phosphoribosyl-4-carboxy-5-aminoimidazole → CO2 + AIR  (cytosol)
   Genes: smc04002 or smc04001
   Note: PROTEIN_ASSOCIATION:(purK or purE);KEGG_RID:R04209;PROTEIN_CLASS:4.1.1.21

28. IMP:L-aspartate ligase (GDP-forming), EC 6.3.4.4
   L-Aspartate + GTP + IMP → 2 H+ + Phosphate + GDP + Adenylosuccinate  (cytosol)
   Genes: smc00643
   Note: PROTEIN_ASSOCIATION:purA;KEGG_RID:R01135;PROTEIN_CLASS:6.3.4.4

29. ATP:(d)GMP phosphotransferase, EC 2.7.4.12, 2.7.4.8
   ATP + dGMP ⇌ ADP + dGDP  (cytosol)
   Genes: smc00577 or smb21170
   Note: PROTEIN_ASSOCIATION:(gmk or smb21170);KEGG_RID:R02090;PROTEIN_CLASS:2.7.4.8

30. ATP:nucleoside-diphosphate phosphatransferase, EC 2.7.4.6
   ATP + dGDP ⇌ ADP + dGTP  (cytosol)
   Genes: smc00595
   Note: PROTEIN_ASSOCIATION:ndk;KEGG_RID:R01857;PROTEIN_CLASS:2.7.4.6

31. ATP:nucleoside-diphosphate phosphatransferase, EC 2.7.4.6
   ATP + GDP ⇌ ADP + GTP  (cytosol)
   Genes: smc00595
   Note: PROTEIN_ASSOCIATION:ndk;KEGG_RID:R00330;PROTEIN_CLASS:2.7.4.6

32. ATP phosphohydrolase (protein-secreting), EC 3.6.1.15, 3.6.1.3, 3.6.1.5
   ATP + H2O → H+ + ADP + Phosphate  (cytosol)
   Genes: unknown gene
   Note: PROTEIN_ASSOCIATION:Unknown;KEGG_RID:R00086;PROTEIN_CLASS:3.6.3.50

33. Ribonucleotide reductase: ADP, EC 1.17.4.1
   ADP + trdrd → H2O + trdox + dADP  (cytosol)
   Genes: smc01237
   Note: PROTEIN_ASSOCIATION:nrdJ;PROTEIN_CLASS:1.17.4.1

34. Ribonucleotide reductase: GDP, EC 1.17.4.1
   trdrd + GDP → H2O + trdox + dGDP  (cytosol)
   Genes: smc01237
   Note: PROTEIN_ASSOCIATION:nrdJ;PROTEIN_CLASS:1.17.4.1

Subsystem: Purine metabolism